Cardiolipin Biosynthesis CL(16:1(9Z)/22:5(7Z,10Z,13Z,16Z,19Z)/18:2(9Z,12Z)/22:5(7Z,10Z,13Z,16Z,19Z)) (SMP0027867, PW028744)

Organism: Homo sapiens
Category: Metabolic

Description:
Cardiolipin (CL) is an important component of the inner mitochondrial membrane where it constitutes about 20% of the total lipid composition. It is essential for the optimal function of numerous enzymes that are involved in mitochondrial energy metabolism. (Wikipedia) Cardiolipin biosynthesis occurs mainly in the mitochondria, but there also exists an alternative synthesis route for CDP-diacylglycerol that takes place in the endoplasmic reticulum. This second route may supplement this pathway. All membrane-localized enzymes are coloured dark green in the image. First, dihydroxyacetone phosphate (or glycerone phosphate) from glycolysis is used by the cytosolic enzyme glycerol-3-phosphate dehydrogenase [NAD(+)] to synthesize sn-glycerol 3-phosphate. Second, the mitochondrial outer membrane enzyme glycerol-3-phosphate acyltransferase esterifies an acyl-group to the sn-1 position of sn-glycerol 3-phosphate to form 1-acyl-sn-glycerol 3-phosphate (lysophosphatidic acid or LPA). Third, the enzyme 1-acyl-sn-glycerol-3-phosphate acyltransferase converts LPA into phosphatidic acid (PA or 1,2-diacyl-sn-glycerol 3-phosphate) by esterifying an acyl-group to the sn-2 position of the glycerol backbone. PA is then transferred to the inner mitochondrial membrane to continue cardiolipin synthesis. Fourth, magnesium-dependent phosphatidate cytidylyltransferase catalyzes the conversion of PA into CDP-diacylglycerol. Fifth, CDP-diacylglycerol--glycerol-3-phosphate 3-phosphatidyltransferase synthesizes phosphatidylglycerophosphate (PGP). Sixth, phosphatidylglycerophosphatase and protein-tyrosine phosphatase dephosphorylates PGP to form phosphatidylglycerol (PG). Last, cardiolipin synthase catalyzes the synthesis of cardiolipin by transferring a phosphatidyl group from a second CDP-diacylglycerol to PG. It requires a divalent metal cation cofactor.

Proteins:
Phosphatidate cytidylyltransferase 2 (CDS2, O95674); Cardiolipin synthase (CRLS1, Q9UJA2); CDP-diacylglycerol--glycerol-3-phosphate 3-phosphatidyltransferase, mitochondrial (PGS1, Q32NB8); Glycerol-3-phosphate acyltransferase 1, mitochondrial (GPAM, Q9HCL2); Glycerol-3-phosphate dehydrogenase [NAD(+)], cytoplasmic (GPD1, P21695); Phosphatidylglycerophosphatase and protein-tyrosine phosphatase 1 (PTPMT1, Q8WUK0); 1-acyl-sn-glycerol-3-phosphate acyltransferase epsilon (AGPAT5, Q9NUQ2)

Metabolites:
CDP-DG(16:1(9Z)/22:5(7Z,10Z,13Z,16Z,19Z)); CDP-DG(18:2(9Z,12Z)/22:5(7Z,10Z,13Z,16Z,19Z)); CL(16:1(9Z)/22:5(7Z,10Z,13Z,16Z,19Z)/18:2(9Z,12Z)/22:5(7Z,10Z,13Z,16Z,19Z)); Clupanodonoyl-CoA; Coenzyme A; Cytidine monophosphate; Cytidine triphosphate; Dihydroxyacetone phosphate; Glycerol 3-phosphate; Hydrogen Ion; LPA(16:1(9Z)/0:0); NAD; NADH; PA(16:1(9Z)/22:5(7Z,10Z,13Z,16Z,19Z)); PG(16:1(9Z)/22:5(7Z,10Z,13Z,16Z,19Z)); PGP(16:1(9Z)/22:5(7Z,10Z,13Z,16Z,19Z)); Palmitoleyl-CoA; Phosphate; Pyrophosphate; Water

Reactions:
1. NADH + Dihydroxyacetone phosphate + Hydrogen Ion => NAD + Glycerol 3-phosphate; catalyst: Glycerol-3-phosphate dehydrogenase [NAD(+)], cytoplasmic (GPD1)
2. Palmitoleyl-CoA + Glycerol 3-phosphate => Coenzyme A + LPA(16:1(9Z)/0:0); catalyst: Glycerol-3-phosphate acyltransferase 1, mitochondrial (GPAM)
3. Clupanodonoyl-CoA + LPA(16:1(9Z)/0:0) => Coenzyme A + PA(16:1(9Z)/22:5(7Z,10Z,13Z,16Z,19Z)); catalyst: 1-acyl-sn-glycerol-3-phosphate acyltransferase epsilon (AGPAT5)
4. PA(16:1(9Z)/22:5(7Z,10Z,13Z,16Z,19Z)) + Cytidine triphosphate => Pyrophosphate + CDP-DG(16:1(9Z)/22:5(7Z,10Z,13Z,16Z,19Z)); catalyst: Phosphatidate cytidylyltransferase 2 (CDS2); EC 2.7.7.41
5. Glycerol 3-phosphate + CDP-DG(16:1(9Z)/22:5(7Z,10Z,13Z,16Z,19Z)) => Cytidine monophosphate + PGP(16:1(9Z)/22:5(7Z,10Z,13Z,16Z,19Z)); catalyst: CDP-diacylglycerol--glycerol-3-phosphate 3-phosphatidyltransferase, mitochondrial (PGS1); EC 2.7.8.5
6. PGP(16:1(9Z)/22:5(7Z,10Z,13Z,16Z,19Z)) + Water => PG(16:1(9Z)/22:5(7Z,10Z,13Z,16Z,19Z)) + Phosphate; catalyst: Phosphatidylglycerophosphatase and protein-tyrosine phosphatase 1 (PTPMT1)
7. CDP-DG(18:2(9Z,12Z)/22:5(7Z,10Z,13Z,16Z,19Z)) + PG(16:1(9Z)/22:5(7Z,10Z,13Z,16Z,19Z)) => Cytidine monophosphate + CL(16:1(9Z)/22:5(7Z,10Z,13Z,16Z,19Z)/18:2(9Z,12Z)/22:5(7Z,10Z,13Z,16Z,19Z)); catalyst: Cardiolipin synthase (CRLS1)

Linked pathways:
Glycolysis via Dihydroxyacetone phosphate

References:
PMID 16678169, PMID 21173190, PMID 22409430, PMID 18238778, PMID 16460752, PMID 24549054, PMID 7772607, PMID 14702039, PMID 17974005